One subsystem of Path2Models BMID000000140470, a genome-scale metabolic model of Shewanella loihica (strain ATCC BAA-1088 / PV-4): 3 reactions and 6 genes.
The model assigns no subsystems; reactions are grouped by the KEGG pathway of their KEGG reaction, so a group may be only a fragment of its pathway. Arrows are two-way because the pipeline did not curate directions.

1. Homogentisate:oxygen 1,2-oxidoreductase (decyclizing), EC 1.13.11.5
   H(+) + 4-maleylacetoacetate <-> homogentisate + dioxygen  (intracellular)
   Genes: Shew_2154 or MetaCyc_GHQJ_2234_MONOMER
   KEGG R02519

2. 4-Maleylacetoacetate cis-trans-isomerase, EC 5.2.1.2
   4-maleylacetoacetate <-> 4-fumarylacetoacetate(2-)  (intracellular)
   Genes: MetaCyc_GHQJ_1472_MONOMER
   KEGG R03181

3. 4-fumarylacetoacetate fumarylhydrolase, EC 3.7.1.2
   H2O + 4-fumarylacetoacetate(2-) <-> H(+) + acetoacetate + fumarate(2-)  (intracellular)
   Genes: Shew_1438 or MetaCyc_GHQJ_1471_MONOMER or MetaCyc_GHQJ_1591_MONOMER
   KEGG R01364

Subsystem: Styrene degradation